One subsystem of Salmonella typhimurium LT2 (ModelSEED/ProjectNotebooks), a genome-scale metabolic model of Salmonella enterica subsp. enterica serovar Typhimurium str. LT2: 9 reactions and 9 genes.
The model file names no subsystems; reactions are grouped by the subsystem or pathway that their identifiers have in BiGG, VMH, KEGG or MetaCyc, so a group may be only a fragment of its pathway.

reaction | equation | compartment | EC | gene rule | PMID
N-Succinyl-L-2,6-diaminoheptanedioate:2-ocoglytarate | 2-Oxoglutarate + N-Succinyl-L-2,6-diaminopimelate <-> L-Glutamate + N-Succinyl-L-2-amino-6-oxopimelate | cytosol | 2.6.1.17 | peg_3348 | -
Succinyl-CoA:2,3,4,5-tetrahydropyridine-2,6-dicarboxylate | H2O + Succinyl-CoA + tetrahydrodipicolinate <-> CoA + N-Succinyl-L-2-amino-6-oxopimelate | cytosol | 2.3.1.117 | peg_211 | -
rxn03012 | L-2-Amino-6-oxopimelate -> H2O + tetrahydrodipicolinate + H+ | cytosol | 3.5.99.- | none (spontaneous) | -
2,3,4,5-Tetrahydrodipicolinate:NADP+ oxidoreductase | tetrahydrodipicolinate + NADP <-> NADPH + Dihydrodipicolinate + H+ | cytosol | 1.3.1.26 | peg_65 | -
N-Succinyl-LL-2,6-diaminoheptanedioate amidohydrolase | H2O + N-Succinyl-L-2,6-diaminopimelate <-> LL-2,6-Diaminopimelate + Succinate | cytosol | 3.5.1.18 | peg_2399 | -
LL-2,6-Diaminoheptanedioate 2-epimerase | LL-2,6-Diaminopimelate <-> meso-2,6-Diaminopimelate | cytosol | 5.1.1.7 | peg_3806 | -
meso-2,6-Diaminoheptanedioate carboxy-lyase | meso-2,6-Diaminopimelate + H+ -> L-Lysine + CO2 | cytosol | 4.1.1.20 | peg_2907 or peg_2283 | -
UDP-N-acetylmuramoyl-L-alanyl-D-glutamate:meso-2,6- | meso-2,6-Diaminopimelate + UDP-N-acetylmuramoyl-L-alanyl-D-glutamate + ATP -> Phosphate + UDP-N-acetylmuramoyl-L-alanyl-D-gamma-glutamyl-meso-2-6-diaminopimelate + ADP + H+ | cytosol | 6.3.2.13 | peg_121 | -
UDP-N-acetylmuramoyl-L-alanyl-D-glutamyl-meso-2,6- | Ala-Ala + UDP-N-acetylmuramoyl-L-alanyl-D-gamma-glutamyl-meso-2-6-diaminopimelate + ATP -> UDP-N-acetylmuramoyl-L-alanyl-D-glutamyl-6-carboxy-L-lysyl-D-alanyl- D-alanine + Phosphate + ADP + H+ | cytosol | 6.3.2.10, 6.3.2.15 | peg_122 | -

Subsystem: Lysine biosynthesis